AGORA2 Escherichia coli O104 H4 str 11 03439: Fatty acid synthesis
Organism: Escherichia coli O104 H4 str 11 03439
132 reactions and 11 genes.

1. 10-methyl-trans-undec-2-enoyl-ACPNAD+ oxidoreductase (A-specific), EC 1.3.1.9
   10-methyl-trans-undec-2-enoyl-ACP + proton + Nicotinamide adenine dinucleotide - reduced → 10-methyl-undecanoyl-ACP + Nicotinamide adenine dinucleotide  (cytosol)
   Genes: BAE62_RS14935

2. 10-methyl-undecanoyl-ACPmalonyl-[acyl-carrier-protein] C-acyltransferase (decarboxylating), EC 2.3.1.41
   10-methyl-undecanoyl-ACP + proton + Malonyl-[acyl-carrier protein] → 12-methyl-3-oxo-tridecanoyl-ACP + acyl carrier protein + Carbon dioxide  (cytosol)
   Genes: BAE62_RS06775 and BAE62_RS06795

3. 12-methyl-3-oxo-tridecanoyl-ACPNADP+ oxidoreductase, EC 1.1.1.100
   12-methyl-3-oxo-tridecanoyl-ACP + proton + Nicotinamide adenine dinucleotide phosphate - reduced ⇌ 12-methyl-3-hydroxy-tridecanoyl-ACP + Nicotinamide adenine dinucleotide phosphate  (cytosol)
   Genes: BAE62_RS06785

4. Fatty-acyl-ACP synthase (n-C14:0ACP), reversed
   acyl carrier protein + Carbon dioxide + Water + Myristoyl-ACP (n-C14:0ACP) + 2 Nicotinamide adenine dinucleotide phosphate → Dodecanoyl-ACP (n-C12:0ACP) + 3 proton + Malonyl-[acyl-carrier protein] + 2 Nicotinamide adenine dinucleotide phosphate - reduced  (cytosol)

5. 3-oxoacyl-[acyl-carrier-protein] synthase (n-C14:0), EC 2.3.1.41
   Dodecanoyl-ACP (n-C12:0ACP) + proton + Malonyl-[acyl-carrier protein] → 3-Oxotetradecanoyl-[acyl-carrier protein] + acyl carrier protein + Carbon dioxide  (cytosol)
   Genes: (BAE62_RS06775 and BAE62_RS06795) or BAE62_RS23985

6. 3-oxoacyl-[acyl-carrier-protein] reductase (n-C14:0), EC 1.1.1.100
   3-Oxotetradecanoyl-[acyl-carrier protein] + proton + Nicotinamide adenine dinucleotide phosphate - reduced ⇌ (R)-3-Hydroxytetradecanoyl-[acyl-carrier protein] + Nicotinamide adenine dinucleotide phosphate  (cytosol)
   Genes: BAE62_RS06785

7. 3-hydroxyacyl-[acyl-carrier-protein] dehydratase (n-C14:0), EC 4.2.1.59
   (R)-3-Hydroxytetradecanoyl-[acyl-carrier protein] → Water + trans-Tetradec-2-enoyl-[acyl-carrier protein]  (cytosol)

8. enoyl-[acyl-carrier-protein] reductase (NADH) (n-C14:0), EC 1.3.1.9
   proton + Nicotinamide adenine dinucleotide - reduced + trans-Tetradec-2-enoyl-[acyl-carrier protein] → Myristoyl-ACP (n-C14:0ACP) + Nicotinamide adenine dinucleotide  (cytosol)
   Genes: BAE62_RS14935

9. 3-oxoacyl-[acyl-carrier-protein] synthase (n-C16:0), EC 2.3.1.41
   proton + Malonyl-[acyl-carrier protein] + Myristoyl-ACP (n-C14:0ACP) → 3-Oxohexadecanoyl-[acyl-carrier protein] + acyl carrier protein + Carbon dioxide  (cytosol)
   Genes: (BAE62_RS06795 and BAE62_RS06775) or BAE62_RS23985

10. 3-oxoacyl-[acyl-carrier-protein] reductase (n-C16:0), EC 1.1.1.100
   3-Oxohexadecanoyl-[acyl-carrier protein] + proton + Nicotinamide adenine dinucleotide phosphate - reduced ⇌ R-3-hydroxypalmitoyl-[acyl-carrier protein] + Nicotinamide adenine dinucleotide phosphate  (cytosol)
   Genes: BAE62_RS06785

11. 3-hydroxyacyl-[acyl-carrier-protein] dehydratase (n-C16:0), EC 4.2.1.59
   R-3-hydroxypalmitoyl-[acyl-carrier protein] → Water + trans-Hexadec-2-enoyl-[acyl-carrier protein]  (cytosol)

12. enoyl-[acyl-carrier-protein] reductase (NADH) (n-C16:0), EC 1.3.1.9
   proton + Nicotinamide adenine dinucleotide - reduced + trans-Hexadec-2-enoyl-[acyl-carrier protein] → Nicotinamide adenine dinucleotide + Palmitoyl-ACP (n-C16:0ACP)  (cytosol)
   Genes: BAE62_RS14935

13. 3-oxoacyl-[acyl-carrier-protein] synthase (n-C18:0), EC 2.3.1.41
   proton + Malonyl-[acyl-carrier protein] + Palmitoyl-ACP (n-C16:0ACP) → 3-Oxooctadecanoyl-[acyl-carrier protein] + acyl carrier protein + Carbon dioxide  (cytosol)
   Genes: BAE62_RS06795 and BAE62_RS06775

14. 3-oxoacyl-[acyl-carrier-protein] reductase (n-C18:0), EC 1.1.1.100
   3-Oxooctadecanoyl-[acyl-carrier protein] + proton + Nicotinamide adenine dinucleotide phosphate - reduced ⇌ (R)-3-Hydroxyoctadecanoyl-[acyl-carrier protein] + Nicotinamide adenine dinucleotide phosphate  (cytosol)
   Genes: BAE62_RS06785

15. 3-hydroxyacyl-[acyl-carrier-protein] dehydratase (n-C18:0), EC 4.2.1.59
   (R)-3-Hydroxyoctadecanoyl-[acyl-carrier protein] → Water + trans-octadec-2-enoyl-[acyl-carrier protein]  (cytosol)

16. enoyl-[acyl-carrier-protein] reductase (NADH) (n-C18:0), EC 1.3.1.9
   proton + Nicotinamide adenine dinucleotide - reduced + trans-octadec-2-enoyl-[acyl-carrier protein] → Nicotinamide adenine dinucleotide + Octadecanoyl-ACP (n-C18:0ACP)  (cytosol)
   Genes: BAE62_RS14935

17. 3-oxoacyl-[acyl-carrier-protein] synthase (n-C10:0), EC 2.3.1.41
   proton + Malonyl-[acyl-carrier protein] + Octanoyl-ACP (n-C8:0ACP) → 3-Oxodecanoyl-[acyl-carrier protein] + acyl carrier protein + Carbon dioxide  (cytosol)
   Genes: (BAE62_RS06795 and BAE62_RS06775) or BAE62_RS23985

18. 3-oxoacyl-[acyl-carrier-protein] reductase (n-C10:0), EC 1.1.1.100
   3-Oxodecanoyl-[acyl-carrier protein] + proton + Nicotinamide adenine dinucleotide phosphate - reduced ⇌ (R)-3-Hydroxydecanoyl-[acyl-carrier protein] + Nicotinamide adenine dinucleotide phosphate  (cytosol)
   Genes: BAE62_RS06785

19. 3-hydroxyacyl-[acyl-carrier-protein] dehydratase (n-C10:0), EC 4.2.1.59
   (R)-3-Hydroxydecanoyl-[acyl-carrier protein] → Water + trans-Dec-2-enoyl-[acyl-carrier protein]  (cytosol)

20. enoyl-[acyl-carrier-protein] reductase (NADH) (n-C10:0), EC 1.3.1.9
   proton + Nicotinamide adenine dinucleotide - reduced + trans-Dec-2-enoyl-[acyl-carrier protein] → Decanoyl-ACP (n-C10:0ACP) + Nicotinamide adenine dinucleotide  (cytosol)
   Genes: BAE62_RS14935

21. 3-oxoacyl-[acyl-carrier-protein] synthase (n-C12:0), EC 2.3.1.41
   Decanoyl-ACP (n-C10:0ACP) + proton + Malonyl-[acyl-carrier protein] → 3-Oxododecanoyl-[acyl-carrier protein] + acyl carrier protein + Carbon dioxide  (cytosol)
   Genes: (BAE62_RS06775 and BAE62_RS06795) or BAE62_RS23985

22. 3-oxoacyl-[acyl-carrier-protein] reductase (n-C12:0), EC 1.1.1.100
   3-Oxododecanoyl-[acyl-carrier protein] + proton + Nicotinamide adenine dinucleotide phosphate - reduced ⇌ (R)-3-Hydroxydodecanoyl-[acyl-carrier protein] + Nicotinamide adenine dinucleotide phosphate  (cytosol)
   Genes: BAE62_RS06785

23. 3-hydroxyacyl-[acyl-carrier-protein] dehydratase (n-C12:0), EC 4.2.1.59
   (R)-3-Hydroxydodecanoyl-[acyl-carrier protein] → Water + trans-Dodec-2-enoyl-[acyl-carrier protein]  (cytosol)

24. enoyl-[acyl-carrier-protein] reductase (NADH) (n-C12:0), EC 1.3.1.9
   proton + Nicotinamide adenine dinucleotide - reduced + trans-Dodec-2-enoyl-[acyl-carrier protein] → Dodecanoyl-ACP (n-C12:0ACP) + Nicotinamide adenine dinucleotide  (cytosol)
   Genes: BAE62_RS14935

25. 10-methyl-dodecanoyl-ACPmalonyl-[acyl-carrier-protein] C-acyltransferase (decarboxylating), EC 2.3.1.41
   10-methyl-dodecanoyl-ACP + proton + Malonyl-[acyl-carrier protein] → 12-methyl-3-oxo-tetra-decanoyl-ACP + acyl carrier protein + Carbon dioxide  (cytosol)
   Genes: BAE62_RS06795 and BAE62_RS06775

26. 12-methyl-3-oxo-tetra-decanoyl-ACPNADP+ oxidoreductase, EC 1.1.1.100
   12-methyl-3-oxo-tetra-decanoyl-ACP + proton + Nicotinamide adenine dinucleotide phosphate - reduced ⇌ 12-methyl-3-hydroxy-tetra-decanoyl-ACP + Nicotinamide adenine dinucleotide phosphate  (cytosol)
   Genes: BAE62_RS06785

27. 12-methyl-3-hydroxy-tetra-decanoyl-ACP hydro-lyase, EC 4.2.1.59
   12-methyl-3-hydroxy-tetra-decanoyl-ACP → 12-methyl-trans-tetra-dec-2-enoyl-ACP + Water  (cytosol)

28. 12-methyl-trans-tetra-dec-2-enoyl-ACPNAD+ oxidoreductase (A-specific), EC 1.3.1.9
   12-methyl-trans-tetra-dec-2-enoyl-ACP + proton + Nicotinamide adenine dinucleotide - reduced → 12-methyl-tetra-decanoyl-ACP + Nicotinamide adenine dinucleotide  (cytosol)
   Genes: BAE62_RS14935

29. 12-methyl-tetra-decanoyl-ACPmalonyl-[acyl-carrier-protein] C-acyltransferase (decarboxylating), EC 2.3.1.41
   12-methyl-tetra-decanoyl-ACP + proton + Malonyl-[acyl-carrier protein] → 14-methyl-3-oxo-hexa-decanoyl-ACP + acyl carrier protein + Carbon dioxide  (cytosol)
   Genes: BAE62_RS06775 and BAE62_RS06795

30. 14-methyl-3-oxo-hexa-decanoyl-ACPNADP+ oxidoreductase, EC 1.1.1.100
   14-methyl-3-oxo-hexa-decanoyl-ACP + proton + Nicotinamide adenine dinucleotide phosphate - reduced ⇌ 14-methyl-3-hydroxy-hexa-decanoyl-ACP + Nicotinamide adenine dinucleotide phosphate  (cytosol)
   Genes: BAE62_RS06785

31. 14-methyl-3-hydroxy-hexa-decanoyl-ACP hydro-lyase, EC 4.2.1.59
   14-methyl-3-hydroxy-hexa-decanoyl-ACP → 14-methyl-trans-hexa-dec-2-enoyl-ACP + Water  (cytosol)

32. 14-methyl-trans-hexa-dec-2-enoyl-ACPNAD+ oxidoreductase (A-specific), EC 1.3.1.9
   14-methyl-trans-hexa-dec-2-enoyl-ACP + proton + Nicotinamide adenine dinucleotide - reduced → 14-methyl-hexa-decanoyl-ACP + Nicotinamide adenine dinucleotide  (cytosol)
   Genes: BAE62_RS14935

33. 11-methyl-dodecanoyl-ACPmalonyl-[acyl-carrier-protein] C-acyltransferase (decarboxylating), EC 2.3.1.41
   11-methyl-dodecanoyl-ACP + proton + Malonyl-[acyl-carrier protein] → 13-methyl-3-oxo-tetra-decanoyl-ACP + acyl carrier protein + Carbon dioxide  (cytosol)
   Genes: BAE62_RS06775 and BAE62_RS06795

34. 13-methyl-3-oxo-tetra-decanoyl-ACPNADP+ oxidoreductase, EC 1.1.1.100
   13-methyl-3-oxo-tetra-decanoyl-ACP + proton + Nicotinamide adenine dinucleotide phosphate - reduced ⇌ 13-methyl-3-hydroxy-tetra-decanoyl-ACP + Nicotinamide adenine dinucleotide phosphate  (cytosol)
   Genes: BAE62_RS06785

35. 13-methyl-3-hydroxy-tetra-decanoyl-ACP hydro-lyase, EC 4.2.1.59
   13-methyl-3-hydroxy-tetra-decanoyl-ACP → 13-methyl-trans-tetra-dec-2-enoyl-ACP + Water  (cytosol)

36. 13-methyl-trans-tetra-dec-2-enoyl-ACPNAD+ oxidoreductase (A-specific), EC 1.3.1.9
   13-methyl-trans-tetra-dec-2-enoyl-ACP + proton + Nicotinamide adenine dinucleotide - reduced → 13-methyl-tetra-decanoyl-ACP + Nicotinamide adenine dinucleotide  (cytosol)
   Genes: BAE62_RS14935

37. 13-methyl-tetra-decanoyl-ACPmalonyl-[acyl-carrier-protein] C-acyltransferase (decarboxylating), EC 2.3.1.41
   13-methyl-tetra-decanoyl-ACP + proton + Malonyl-[acyl-carrier protein] → 15-methyl-3-oxo-hexa-decanoyl-ACP + acyl carrier protein + Carbon dioxide  (cytosol)
   Genes: BAE62_RS06795 and BAE62_RS06775

38. 15-methyl-3-oxo-hexa-decanoyl-ACPNADP+ oxidoreductase, EC 1.1.1.100
   15-methyl-3-oxo-hexa-decanoyl-ACP + proton + Nicotinamide adenine dinucleotide phosphate - reduced ⇌ 15-methyl-3-hydroxy-hexa-decanoyl-ACP + Nicotinamide adenine dinucleotide phosphate  (cytosol)
   Genes: BAE62_RS06785

39. 15-methyl-3-hydroxy-hexa-decanoyl-ACP hydro-lyase, EC 4.2.1.59
   15-methyl-3-hydroxy-hexa-decanoyl-ACP → 15-methyl-trans-hexa-dec-2-enoyl-ACP + Water  (cytosol)

40. 15-methyl-trans-hexa-dec-2-enoyl-ACPNAD+ oxidoreductase (A-specific), EC 1.3.1.9
   15-methyl-trans-hexa-dec-2-enoyl-ACP + proton + Nicotinamide adenine dinucleotide - reduced → 15-methyl-hexa-decanoyl-ACP + Nicotinamide adenine dinucleotide  (cytosol)
   Genes: BAE62_RS14935

41. 12-methyl-tridecanoyl-ACPmalonyl-[acyl-carrier-protein] C-acyltransferase (decarboxylating), EC 2.3.1.41
   12-methyl-tridecanoyl-ACP + proton + Malonyl-[acyl-carrier protein] → 14-methyl-3-oxo-pentadecanoyl-ACP + acyl carrier protein + Carbon dioxide  (cytosol)
   Genes: BAE62_RS06795 and BAE62_RS06775

42. 14-methyl-3-oxo-pentadecanoyl-ACPNADP+ oxidoreductase, EC 1.1.1.100
   14-methyl-3-oxo-pentadecanoyl-ACP + proton + Nicotinamide adenine dinucleotide phosphate - reduced ⇌ 14-methyl-3-hydroxy-pentadecanoyl-ACP + Nicotinamide adenine dinucleotide phosphate  (cytosol)
   Genes: BAE62_RS06785

43. 2-methylpropionyl-ACPmalonyl-[acyl-carrier-protein] C-acyltransferase (decarboxylating), EC 2.3.1.41
   2-methylpropionyl-ACP,isobutyryl-ACP + proton + Malonyl-[acyl-carrier protein] → 4-methyl-3-oxo-pentanoyl-ACP + acyl carrier protein + Carbon dioxide  (cytosol)
   Genes: BAE62_RS06775 and BAE62_RS06795

44. 4-methyl-3-oxo-pentanoyl-ACPNADP+ oxidoreductase, EC 1.1.1.100
   4-methyl-3-oxo-pentanoyl-ACP + proton + Nicotinamide adenine dinucleotide phosphate - reduced ⇌ 4-methyl-3-hydroxy-pentanoyl-ACP + Nicotinamide adenine dinucleotide phosphate  (cytosol)
   Genes: BAE62_RS06785

45. 3-methylbutanoyl-ACPmalonyl-[acyl-carrier-protein] C-acyltransferase (decarboxylating), EC 2.3.1.41
   3-methylbutanoyl-ACP,isovaleryl-ACP + proton + Malonyl-[acyl-carrier protein] → 5-methyl-3-oxo-hexanoyl-ACP + acyl carrier protein + Carbon dioxide  (cytosol)
   Genes: BAE62_RS06795 and BAE62_RS06775

46. 5-methyl-3-oxo-hexanoyl-ACPNADP+ oxidoreductase, EC 1.1.1.100
   5-methyl-3-oxo-hexanoyl-ACP + proton + Nicotinamide adenine dinucleotide phosphate - reduced ⇌ 5-methyl-3-hydroxy-hexanoyl-ACP + Nicotinamide adenine dinucleotide phosphate  (cytosol)
   Genes: BAE62_RS06785

47. 5-methyl-3-hydroxy-hexanoyl-ACP hydro-lyase, EC 4.2.1.59
   5-methyl-3-hydroxy-hexanoyl-ACP → 5-methyl-trans-hex-2-enoyl-ACP + Water  (cytosol)

48. 5-methyl-trans-hex-2-enoyl-ACPNAD+ oxidoreductase (A-specific), EC 1.3.1.9
   5-methyl-trans-hex-2-enoyl-ACP + proton + Nicotinamide adenine dinucleotide - reduced → 5-methyl-hexanoyl-ACP + Nicotinamide adenine dinucleotide  (cytosol)
   Genes: BAE62_RS14935

49. 5-methyl-hexanoyl-ACPmalonyl-[acyl-carrier-protein] C-acyltransferase (decarboxylating), EC 2.3.1.41
   5-methyl-hexanoyl-ACP + proton + Malonyl-[acyl-carrier protein] → 7-methyl-3-oxo-octanoyl-ACP + acyl carrier protein + Carbon dioxide  (cytosol)
   Genes: BAE62_RS06795 and BAE62_RS06775

50. 7-methyl-3-oxo-octanoyl-ACPNADP+ oxidoreductase, EC 1.1.1.100
   7-methyl-3-oxo-octanoyl-ACP + proton + Nicotinamide adenine dinucleotide phosphate - reduced ⇌ 7-methyl-3-hydroxy-octanoyl-ACP + Nicotinamide adenine dinucleotide phosphate  (cytosol)
   Genes: BAE62_RS06785

51. 7-methyl-3-hydroxy-octanoyl-ACP hydro-lyase, EC 4.2.1.59
   7-methyl-3-hydroxy-octanoyl-ACP → 7-methyl-trans-oct-2-enoyl-ACP + Water  (cytosol)

52. 7-methyl-trans-oct-2-enoyl-ACPNAD+ oxidoreductase (A-specific), EC 1.3.1.9
   7-methyl-trans-oct-2-enoyl-ACP + proton + Nicotinamide adenine dinucleotide - reduced → 7-methyl-octanoyl-ACP + Nicotinamide adenine dinucleotide  (cytosol)
   Genes: BAE62_RS14935

53. 7-methyl-octanoyl-ACPmalonyl-[acyl-carrier-protein] C-acyltransferase (decarboxylating), EC 2.3.1.41
   7-methyl-octanoyl-ACP + proton + Malonyl-[acyl-carrier protein] → 9-methyl-3-oxo-decanoyl-ACP + acyl carrier protein + Carbon dioxide  (cytosol)
   Genes: BAE62_RS06795 and BAE62_RS06775

54. 9-methyl-3-oxo-decanoyl-ACPNADP+ oxidoreductase, EC 1.1.1.100
   9-methyl-3-oxo-decanoyl-ACP + proton + Nicotinamide adenine dinucleotide phosphate - reduced ⇌ 9-methyl-3-hydroxy-decanoyl-ACP + Nicotinamide adenine dinucleotide phosphate  (cytosol)
   Genes: BAE62_RS06785

55. 9-methyl-3-hydroxy-decanoyl-ACP hydro-lyase, EC 4.2.1.59
   9-methyl-3-hydroxy-decanoyl-ACP → 9-methyl-trans-dec-2-enoyl-ACP + Water  (cytosol)

56. 9-methyl-trans-dec-2-enoyl-ACPNAD+ oxidoreductase (A-specific), EC 1.3.1.9
   9-methyl-trans-dec-2-enoyl-ACP + proton + Nicotinamide adenine dinucleotide - reduced → 9-methyl-decanoyl-ACP + Nicotinamide adenine dinucleotide  (cytosol)
   Genes: BAE62_RS14935

57. 9-methyl-decanoyl-ACPmalonyl-[acyl-carrier-protein] C-acyltransferase (decarboxylating), EC 2.3.1.41
   9-methyl-decanoyl-ACP + proton + Malonyl-[acyl-carrier protein] → 11-methyl-3-oxo-dodecanoyl-ACP + acyl carrier protein + Carbon dioxide  (cytosol)
   Genes: BAE62_RS06795 and BAE62_RS06775

58. 11-methyl-3-oxo-dodecanoyl-ACPNADP+ oxidoreductase, EC 1.1.1.100
   11-methyl-3-oxo-dodecanoyl-ACP + proton + Nicotinamide adenine dinucleotide phosphate - reduced ⇌ 11-methyl-3-hydroxy-dodecanoyl-ACP + Nicotinamide adenine dinucleotide phosphate  (cytosol)
   Genes: BAE62_RS06785

59. 11-methyl-3-hydroxy-dodecanoyl-ACP hydro-lyase, EC 4.2.1.59
   11-methyl-3-hydroxy-dodecanoyl-ACP → 11-methyl-trans-dodec-2-enoyl-ACP + Water  (cytosol)

60. 11-methyl-trans-dodec-2-enoyl-ACPNAD+ oxidoreductase (A-specific), EC 1.3.1.9
   11-methyl-trans-dodec-2-enoyl-ACP + proton + Nicotinamide adenine dinucleotide - reduced → 11-methyl-dodecanoyl-ACP + Nicotinamide adenine dinucleotide  (cytosol)
   Genes: BAE62_RS14935

61. 4-methyl-3-oxo-hexanoyl-ACPmalonyl-[acyl-carrier-protein] C-acyltransferase (decarboxylating), EC 2.3.1.41
   2-methylbutanoyl-ACP,2-methylbutyryl-ACP + proton + Malonyl-[acyl-carrier protein] → 4-methyl-3-oxo-hexanoyl-ACP + acyl carrier protein + Carbon dioxide  (cytosol)
   Genes: BAE62_RS06795 and BAE62_RS06775

62. 4-methyl-3-oxo-hexanoyl-ACPNADP+ oxidoreductase, EC 1.1.1.100
   4-methyl-3-oxo-hexanoyl-ACP + proton + Nicotinamide adenine dinucleotide phosphate - reduced ⇌ 4-methyl-3-hydroxy-hexanoyl-ACP + Nicotinamide adenine dinucleotide phosphate  (cytosol)
   Genes: BAE62_RS06785

63. 4-methyl-3-hydroxy-hexanoyl-ACP hydro-lyase, EC 4.2.1.59
   4-methyl-3-hydroxy-hexanoyl-ACP → 4-methyl-trans-hex-2-enoyl-ACP + Water  (cytosol)

64. 4-methyl-trans-hex-2-enoyl-ACPNAD+ oxidoreductase (A-specific), EC 1.3.1.9
   4-methyl-trans-hex-2-enoyl-ACP + proton + Nicotinamide adenine dinucleotide - reduced → 4-methyl-hexanoyl-ACP + Nicotinamide adenine dinucleotide  (cytosol)
   Genes: BAE62_RS14935

65. 4-methyl-hexanoyl-ACPmalonyl-[acyl-carrier-protein] C-acyltransferase (decarboxylating), EC 2.3.1.41
   4-methyl-hexanoyl-ACP + proton + Malonyl-[acyl-carrier protein] → 6-methyl-3-oxo-octanoyl-ACP + acyl carrier protein + Carbon dioxide  (cytosol)
   Genes: BAE62_RS06775 and BAE62_RS06795

66. 6-methyl-3-oxo-octanoyl-ACPNADP+ oxidoreductase, EC 1.1.1.100
   6-methyl-3-oxo-octanoyl-ACP + proton + Nicotinamide adenine dinucleotide phosphate - reduced ⇌ 6-methyl-3-hydroxy-octanoyl-ACP + Nicotinamide adenine dinucleotide phosphate  (cytosol)
   Genes: BAE62_RS06785

67. 6-methyl-3-hydroxy-octanoyl-ACP hydro-lyase, EC 4.2.1.59
   6-methyl-3-hydroxy-octanoyl-ACP → 6-methyl-trans-oct-2-enoyl-ACP + Water  (cytosol)

68. 6-methyl-trans-oct-2-enoyl-ACPNAD+ oxidoreductase (A-specific), EC 1.3.1.9
   6-methyl-trans-oct-2-enoyl-ACP + proton + Nicotinamide adenine dinucleotide - reduced → 6-methyl-octanoyl-ACP + Nicotinamide adenine dinucleotide  (cytosol)
   Genes: BAE62_RS14935

69. 6-methyl-octanoyl-ACPmalonyl-[acyl-carrier-protein] C-acyltransferase (decarboxylating), EC 2.3.1.41
   6-methyl-octanoyl-ACP + proton + Malonyl-[acyl-carrier protein] → 8-methyl-3-oxo-decanoyl-ACP + acyl carrier protein + Carbon dioxide  (cytosol)
   Genes: BAE62_RS06795 and BAE62_RS06775

70. 8-methyl-3-oxo-decanoyl-ACPNADP+ oxidoreductase, EC 1.1.1.100
   8-methyl-3-oxo-decanoyl-ACP + proton + Nicotinamide adenine dinucleotide phosphate - reduced ⇌ 8-methyl-3-hydroxy-decanoyl-ACP + Nicotinamide adenine dinucleotide phosphate  (cytosol)
   Genes: BAE62_RS06785

71. 8-methyl-3-hydroxy-decanoyl-ACP hydro-lyase, EC 4.2.1.59
   8-methyl-3-hydroxy-decanoyl-ACP → 8-methyl-trans-dec-2-enoyl-ACP + Water  (cytosol)

72. 8-methyl-trans-dec-2-enoyl-ACPNAD+ oxidoreductase (A-specific), EC 1.3.1.9
   8-methyl-trans-dec-2-enoyl-ACP + proton + Nicotinamide adenine dinucleotide - reduced → 8-methyl-decanoyl-ACP + Nicotinamide adenine dinucleotide  (cytosol)
   Genes: BAE62_RS14935

73. 8-methyl-decanoyl-ACPmalonyl-[acyl-carrier-protein] C-acyltransferase (decarboxylating), EC 2.3.1.41
   8-methyl-decanoyl-ACP + proton + Malonyl-[acyl-carrier protein] → 10-methyl-3-oxo-dodecanoyl-ACP + acyl carrier protein + Carbon dioxide  (cytosol)
   Genes: BAE62_RS06795 and BAE62_RS06775

74. 10-methyl-3-oxo-dodecanoyl-ACPNADP+ oxidoreductase, EC 1.1.1.100
   10-methyl-3-oxo-dodecanoyl-ACP + proton + Nicotinamide adenine dinucleotide phosphate - reduced ⇌ 10-methyl-3-hydroxy-dodecanoyl-ACP + Nicotinamide adenine dinucleotide phosphate  (cytosol)
   Genes: BAE62_RS06785

75. 10-methyl-3-hydroxy-dodecanoyl-ACP hydro-lyase, EC 4.2.1.59
   10-methyl-3-hydroxy-dodecanoyl-ACP → 10-methyl-trans-dodec-2-enoyl-ACP + Water  (cytosol)

76. 10-methyl-trans-dodec-2-enoyl-ACPNAD+ oxidoreductase (A-specific), EC 1.3.1.9
   10-methyl-trans-dodec-2-enoyl-ACP + proton + Nicotinamide adenine dinucleotide - reduced → 10-methyl-dodecanoyl-ACP + Nicotinamide adenine dinucleotide  (cytosol)
   Genes: BAE62_RS14935

77. 4-methyl-pentanoyl-ACPmalonyl-[acyl-carrier-protein] C-acyltransferase (decarboxylating), EC 2.3.1.41
   4-methyl-pentanoyl-ACP + proton + Malonyl-[acyl-carrier protein] → 6-methyl-3-oxo-heptanoyl-ACP + acyl carrier protein + Carbon dioxide  (cytosol)
   Genes: BAE62_RS06775 and BAE62_RS06795

78. 6-methyl-3-oxo-heptanoyl-ACPNADP+ oxidoreductase, EC 1.1.1.100
   6-methyl-3-oxo-heptanoyl-ACP + proton + Nicotinamide adenine dinucleotide phosphate - reduced ⇌ 6-methyl-3-hydroxy-heptanoyl-ACP + Nicotinamide adenine dinucleotide phosphate  (cytosol)
   Genes: BAE62_RS06785

79. 3-oxoacyl-[acyl-carrier-protein] synthase (n-C6:0), EC 2.3.1.41
   Butyryl-ACP (n-C4:0ACP) + proton + Malonyl-[acyl-carrier protein] → 3-Oxohexanoyl-[acyl-carrier protein] + acyl carrier protein + Carbon dioxide  (cytosol)
   Genes: (BAE62_RS06795 and BAE62_RS06775) or BAE62_RS23985

80. 3-oxoacyl-[acyl-carrier-protein] reductase (n-C6:0), EC 1.1.1.100
   3-Oxohexanoyl-[acyl-carrier protein] + proton + Nicotinamide adenine dinucleotide phosphate - reduced ⇌ (R)-3-Hydroxyhexanoyl-[acyl-carrier protein] + Nicotinamide adenine dinucleotide phosphate  (cytosol)
   Genes: BAE62_RS06785

81. 3-hydroxyacyl-[acyl-carrier-protein] dehydratase (n-C6:0), EC 4.2.1.59
   (R)-3-Hydroxyhexanoyl-[acyl-carrier protein] → Water + trans-Hex-2-enoyl-[acyl-carrier protein]  (cytosol)

82. enoyl-[acyl-carrier-protein] reductase (NADH) (n-C6:0), EC 1.3.1.9
   proton + Nicotinamide adenine dinucleotide - reduced + trans-Hex-2-enoyl-[acyl-carrier protein] → Hexanoyl-ACP (n-C6:0ACP) + Nicotinamide adenine dinucleotide  (cytosol)
   Genes: BAE62_RS14935

83. 3-oxoacyl-[acyl-carrier-protein] synthase (n-C8:0), EC 2.3.1.41
   proton + Hexanoyl-ACP (n-C6:0ACP) + Malonyl-[acyl-carrier protein] → 3-Oxooctanoyl-[acyl-carrier protein] + acyl carrier protein + Carbon dioxide  (cytosol)
   Genes: (BAE62_RS06775 and BAE62_RS06795) or BAE62_RS23985

84. 3-oxoacyl-[acyl-carrier-protein] reductase (n-C8:0), EC 1.1.1.100
   3-Oxooctanoyl-[acyl-carrier protein] + proton + Nicotinamide adenine dinucleotide phosphate - reduced ⇌ (R)-3-Hydroxyoctanoyl-[acyl-carrier protein] + Nicotinamide adenine dinucleotide phosphate  (cytosol)
   Genes: BAE62_RS06785

85. 3-hydroxyacyl-[acyl-carrier-protein] dehydratase (n-C8:0), EC 4.2.1.59
   (R)-3-Hydroxyoctanoyl-[acyl-carrier protein] → Water + trans-Oct-2-enoyl-[acyl-carrier protein]  (cytosol)

86. enoyl-[acyl-carrier-protein] reductase (NADH) (n-C8:0), EC 1.3.1.9
   proton + Nicotinamide adenine dinucleotide - reduced + trans-Oct-2-enoyl-[acyl-carrier protein] → Nicotinamide adenine dinucleotide + Octanoyl-ACP (n-C8:0ACP)  (cytosol)
   Genes: BAE62_RS14935

87. 6-methyl-heptanoyl-ACPmalonyl-[acyl-carrier-protein] C-acyltransferase (decarboxylating), EC 2.3.1.41
   6-methyl-heptanoyl-ACP + proton + Malonyl-[acyl-carrier protein] → 8-methyl-3-oxo-nonanoyl-ACP + acyl carrier protein + Carbon dioxide  (cytosol)
   Genes: BAE62_RS06775 and BAE62_RS06795

88. 8-methyl-3-oxo-nonanoyl-ACPNADP+ oxidoreductase, EC 1.1.1.100
   8-methyl-3-oxo-nonanoyl-ACP + proton + Nicotinamide adenine dinucleotide phosphate - reduced ⇌ 8-methyl-3-hydroxy-nonanoyl-ACP + Nicotinamide adenine dinucleotide phosphate  (cytosol)
   Genes: BAE62_RS06785

89. 8-methyl-nonanoyl-ACPmalonyl-[acyl-carrier-protein] C-acyltransferase (decarboxylating), EC 2.3.1.41
   8-methyl-nonanoyl-ACP + proton + Malonyl-[acyl-carrier protein] → 10-methyl-3-oxo-undecanoyl-ACP + acyl carrier protein + Carbon dioxide  (cytosol)
   Genes: BAE62_RS06795 and BAE62_RS06775

90. 10-methyl-3-oxo-undecanoyl-ACPNADP+ oxidoreductase, EC 1.1.1.100
   10-methyl-3-oxo-undecanoyl-ACP + proton + Nicotinamide adenine dinucleotide phosphate - reduced ⇌ 10-methyl-3-hydroxy-undecanoyl-ACP + Nicotinamide adenine dinucleotide phosphate  (cytosol)
   Genes: BAE62_RS06785

91. beta-ketoacyl-ACP synthase, EC 2.3.1.41
   Acetyl-ACP + proton + Malonyl-[acyl-carrier protein] → acyl carrier protein + Acetoacetyl-ACP + Carbon dioxide  (cytosol)
   Genes: (BAE62_RS06775 and BAE62_RS06795) or BAE62_RS23985

92. 3-oxoacyl-[acyl-carrier-protein] reductase (n-C4:0), EC 1.1.1.100
   Acetoacetyl-ACP + proton + Nicotinamide adenine dinucleotide phosphate - reduced ⇌ (3R)-3-Hydroxyacyl-[acyl-carrier protein] + Nicotinamide adenine dinucleotide phosphate  (cytosol)
   Genes: BAE62_RS06785

93. 3-hydroxyacyl-[acyl-carrier-protein] dehydratase (n-C4:0), EC 4.2.1.59
   (3R)-3-Hydroxyacyl-[acyl-carrier protein] → But-2-enoyl-[acyl-carrier protein] + Water  (cytosol)

94. enoyl-[acyl-carrier-protein] reductase (NADH) (n-C4:0), EC 1.3.1.9
   But-2-enoyl-[acyl-carrier protein] + proton + Nicotinamide adenine dinucleotide - reduced → Butyryl-ACP (n-C4:0ACP) + Nicotinamide adenine dinucleotide  (cytosol)
   Genes: BAE62_RS14935

95. 12-methyl-trans-tridec-2-enoyl-ACPNAD+ oxidoreductase (A-specific), EC 1.3.1.9
   12-methyl-trans-tridec-2-enoyl-ACP + proton + Nicotinamide adenine dinucleotide - reduced → 12-methyl-tridecanoyl-ACP + Nicotinamide adenine dinucleotide  (cytosol)
   Genes: BAE62_RS14935

96. 14-methyl-trans-pentadec-2-enoyl-ACPNAD+ oxidoreductase (A-specific), EC 1.3.1.9
   14-methyl-trans-pentadec-2-enoyl-ACP + proton + Nicotinamide adenine dinucleotide - reduced → 14-methyl-pentadecanoyl-ACP + Nicotinamide adenine dinucleotide  (cytosol)
   Genes: BAE62_RS14935

97. 4-methyl-trans-pent-2-enoyl-ACPNAD+ oxidoreductase (A-specific), EC 1.3.1.9
   4-methyl-trans-pent-2-enoyl-ACP + proton + Nicotinamide adenine dinucleotide - reduced → 4-methyl-pentanoyl-ACP + Nicotinamide adenine dinucleotide  (cytosol)
   Genes: BAE62_RS14935

98. 6-methyl-trans-hept-2-enoyl-ACPNAD+ oxidoreductase (A-specific), EC 1.3.1.9
   6-methyl-trans-hept-2-enoyl-ACP + proton + Nicotinamide adenine dinucleotide - reduced → 6-methyl-heptanoyl-ACP + Nicotinamide adenine dinucleotide  (cytosol)
   Genes: BAE62_RS14935

99. 8-methyl-trans-non-2-enoyl-ACPNAD+ oxidoreductase (A-specific), EC 1.3.1.9
   8-methyl-trans-non-2-enoyl-ACP + proton + Nicotinamide adenine dinucleotide - reduced → 8-methyl-nonanoyl-ACP + Nicotinamide adenine dinucleotide  (cytosol)
   Genes: BAE62_RS14935

100. 3-hydroxyacyl-CoA dehydratase (3-hydroxyisobutyryl-CoA), EC 4.2.1.17
   2-Methylprop-2-enoyl-CoA + Water → (S)-3-Hydroxyisobutyryl-CoA  (cytosol)
   Genes: BAE62_RS05685 or BAE62_RS24075

101. 2-Methylprop-2-enoyl-CoA (2-Methylbut-2-enoyl-CoA), EC 4.2.1.17
   2-methylcrotonoyl-CoA(4-) + Water ⇌ (2S,3S)-3-hydroxy-2-methylbutanoyl-CoA(4-)  (cytosol)
   Genes: BAE62_RS05685 or BAE62_RS24075

102. 3-hydroxyacyl-CoA dehydrogenase (2-Methylacetoacetyl-CoA), EC 1.1.1.35
   (2S,3S)-3-hydroxy-2-methylbutanoyl-CoA(4-) + Nicotinamide adenine dinucleotide ⇌ 2-methylacetoacetyl-CoA(4-) + proton + Nicotinamide adenine dinucleotide - reduced  (cytosol)
   Genes: (unknown gene and (BAE62_RS05685 or BAE62_RS24075)) or (BAE62_RS24075 or BAE62_RS05685)

103. Fatty-Acid- Coenzyme A Ligase (Tetradecanoate), EC 6.2.1.3
   ATP + Coenzyme A + tetradecanoate (n-C14:0) → AMP + Diphosphate + Tetradecanoyl-CoA (n-C14:0CoA)  (cytosol)
   Genes: WP_001295492.1 or BAE62_RS17960

104. C160 Fatty Acid Activation, EC 6.2.1.3
   ATP + Coenzyme A + Hexadecanoate (n-C16:0) → AMP + Palmitoyl-CoA (n-C16:0CoA) + Diphosphate  (cytosol)
   Genes: BAE62_RS17960 or WP_001295492.1

105. Fatty-Acid- Coenzyme A Ligase (Hexadecenoate)
   ATP + Coenzyme A + Hexadecenoate (n-C16:1) ⇌ AMP + Hexadecenoyl-CoA (n-C16:1CoA) + Diphosphate  (cytosol)
   Genes: WP_001295492.1 or BAE62_RS17960

106. C180 Fatty Acid Activation, EC 6.2.1.3
   ATP + Coenzyme A + octadecanoate (n-C18:0) → AMP + Diphosphate + Stearoyl-CoA (n-C18:0CoA)  (cytosol)
   Genes: WP_001295492.1 or BAE62_RS17960

107. C181 Fatty Acid Activation, EC 6.2.1.3
   ATP + Coenzyme A + octadecenoate (n-C18:1) → AMP + Octadecenoyl-CoA (n-C18:1CoA) + Diphosphate  (cytosol)
   Genes: WP_001295492.1 or BAE62_RS17960

108. fatty-acid--CoA ligase (ANTEISO15), EC 6.2.1.3
   ATP + Coenzyme A + Fatty acid (Anteiso-C15:0) ⇌ fa4coa,Anteiso-C15:0 CoA Anteisopentadecanoyl-CoA + AMP + Diphosphate  (cytosol)
   Genes: BAE62_RS17960 or WP_001295492.1

109. fatty-acid--CoA ligase (ANTEISO17), EC 6.2.1.3
   ATP + Coenzyme A + Fatty acid (Anteiso-C17:0) ⇌ fa12coa,Anteiso-C17:0 CoA Anteisoheptadecanoyl-CoA + AMP + Diphosphate  (cytosol)
   Genes: WP_001295492.1 or BAE62_RS17960

110. fatty-acid--CoA ligase (ISO14), EC 6.2.1.3
   ATP + Coenzyme A + Fatty acid (Iso-C14:0) ⇌ AMP + fa1coa,Iso-C14:0 CoA Isotetradecanoyl-CoA + Diphosphate  (cytosol)
   Genes: WP_001295492.1 or BAE62_RS17960

111. fatty-acid--CoA ligase (ISO15), EC 6.2.1.3
   ATP + Coenzyme A + Fatty acid (Iso-C15:0) ⇌ AMP + fa3coa,Iso-C15:0 CoA Isopentadecanoyl-CoA + Diphosphate  (cytosol)
   Genes: BAE62_RS17960 or WP_001295492.1

112. fatty-acid--CoA ligase (ISO16), EC 6.2.1.3
   ATP + Coenzyme A + Fatty acid (iso-C16:0) ⇌ AMP + fa6coa,Iso-C16:0 CoA Isohexadecanoyl-CoA + Diphosphate  (cytosol)
   Genes: WP_001295492.1 or BAE62_RS17960

113. fatty-acid--CoA ligase (ISO17), EC 6.2.1.3
   ATP + Coenzyme A + Fatty acid (Iso-C17:0) ⇌ AMP + fa11coa, Iso-C17:0 CoA Isoheptadecanoyl-CoA + Diphosphate  (cytosol)
   Genes: WP_001295492.1 or BAE62_RS17960

114. 3-hydroxyacyl-CoA dehydrogenase (acetoacetyl-CoA), EC 1.1.1.35
   Acetoacetyl-CoA + proton + Nicotinamide adenine dinucleotide - reduced ⇌ (S)-3-hydroxybutanoyl-CoA(4-) + Nicotinamide adenine dinucleotide  (cytosol)
   Genes: (unknown gene and (BAE62_RS05685 or BAE62_RS24075)) or (BAE62_RS24075 or BAE62_RS05685)

115. 3-hydroxyacyl-CoA dehydratase (3-hydroxybutanoyl-CoA), EC 4.2.1.17
   (S)-3-hydroxybutanoyl-CoA(4-) ⇌ crotonoyl-CoA(4-) + Water  (cytosol)
   Genes: BAE62_RS24075 or BAE62_RS05685

116. 3-hydroxyacyl-CoA dehydrogenase (3-oxohexanoyl-CoA), EC 1.1.1.35
   3-Oxohexanoyl-CoA + proton + Nicotinamide adenine dinucleotide - reduced ⇌ (S)-3-Hydroxyhexanoyl-CoA + Nicotinamide adenine dinucleotide  (cytosol)
   Genes: ((BAE62_RS24075 or BAE62_RS05685) and unknown gene) or (BAE62_RS05685 or BAE62_RS24075)

117. 3-hydroxyacyl-CoA dehydrogenase (3-oxooctanoyl-CoA), EC 1.1.1.35
   3-Oxooctanoyl-CoA + proton + Nicotinamide adenine dinucleotide - reduced ⇌ (S)-3-Hydroxyoctanoyl-CoA + Nicotinamide adenine dinucleotide  (cytosol)
   Genes: ((BAE62_RS24075 or BAE62_RS05685) and unknown gene) or (BAE62_RS05685 or BAE62_RS24075)

118. 3-hydroxyacyl-CoA dehydratase (3-hydroxyoctanoyl-CoA), EC 4.2.1.17
   (S)-3-Hydroxyoctanoyl-CoA ⇌ Water + trans-Oct-2-enoyl-CoA  (cytosol)
   Genes: BAE62_RS24075 or BAE62_RS05685

119. 3-hydroxyacyl-CoA dehydrogenase (3-oxodecanoyl-CoA), EC 1.1.1.35
   3-Oxodecanoyl-CoA + proton + Nicotinamide adenine dinucleotide - reduced ⇌ (S)-3-Hydroxydecanoyl-CoA + Nicotinamide adenine dinucleotide  (cytosol)
   Genes: (unknown gene and (BAE62_RS05685 or BAE62_RS24075)) or (BAE62_RS24075 or BAE62_RS05685)

120. 3-hydroxyacyl-CoA dehydratase (3-hydroxydecanoyl-CoA), EC 4.2.1.17
   (S)-3-Hydroxydecanoyl-CoA ⇌ trans-Dec-2-enoyl-CoA + Water  (cytosol)
   Genes: BAE62_RS05685 or BAE62_RS24075

121. 3-hydroxyacyl-CoA dehydrogenase (3-oxododecanoyl-CoA), EC 1.1.1.35
   3-Oxododecanoyl-CoA + proton + Nicotinamide adenine dinucleotide - reduced ⇌ (S)-3-Hydroxydodecanoyl-CoA + Nicotinamide adenine dinucleotide  (cytosol)
   Genes: ((BAE62_RS05685 or BAE62_RS24075) and unknown gene) or (BAE62_RS05685 or BAE62_RS24075)

122. 3-hydroxyacyl-CoA dehydratase (3-hydroxydodecanoyl-CoA), EC 4.2.1.17
   (S)-3-Hydroxydodecanoyl-CoA ⇌ trans-Dodec-2-enoyl-CoA + Water  (cytosol)
   Genes: BAE62_RS05685 or BAE62_RS24075

123. 3-hydroxyacyl-CoA dehydrogenase (3-oxotetradecanoyl-CoA), EC 1.1.1.35
   3-Oxotetradecanoyl-CoA + proton + Nicotinamide adenine dinucleotide - reduced ⇌ (S)-3-Hydroxytetradecanoyl-CoA + Nicotinamide adenine dinucleotide  (cytosol)
   Genes: (unknown gene and (BAE62_RS05685 or BAE62_RS24075)) or (BAE62_RS05685 or BAE62_RS24075)

124. 3-hydroxyacyl-CoA dehydratase (3-hydroxytetradecanoyl-CoA), EC 4.2.1.17
   (S)-3-Hydroxytetradecanoyl-CoA ⇌ Water + trans-Tetradec-2-enoyl-CoA  (cytosol)
   Genes: BAE62_RS05685 or BAE62_RS24075

125. 3-hydroxyacyl-CoA dehydrogenase (3-oxohexadecanoyl-CoA), EC 1.1.1.35
   3-oxopalmitoyl-CoA(4-) + proton + Nicotinamide adenine dinucleotide - reduced ⇌ (S)-3-Hydroxyhexadecanoyl-CoA + Nicotinamide adenine dinucleotide  (cytosol)
   Genes: ((BAE62_RS05685 or BAE62_RS24075) and unknown gene) or (BAE62_RS05685 or BAE62_RS24075)

126. 3-hydroxyacyl-CoA dehydratase (3-hydroxyhexadecanoyl-CoA), EC 4.2.1.17
   (S)-3-Hydroxyhexadecanoyl-CoA ⇌ Water + trans-Hexadec-2-enoyl-CoA  (cytosol)
   Genes: BAE62_RS24075 or BAE62_RS05685

127. 3-hydroxyadipyl-CoA dehydrogenase (NADH), EC 1.1.1.35
   (3S)-3-Hydroxyadipyl-CoA + Nicotinamide adenine dinucleotide → proton + Nicotinamide adenine dinucleotide - reduced + 3-Oxoadipyl-CoA  (cytosol)
   Genes: ((BAE62_RS05685 or BAE62_RS24075) and unknown gene) or (BAE62_RS24075 or BAE62_RS05685)

128. Palmitoyl Coenzyme A Hydrolase
   docosanoylcoa + Water ⇌ Coenzyme A + Behenic acid + proton  (cytosol)
   Genes: BAE62_RS11875 or BAE62_RS23165

129. Palmitoyl Coenzyme A Hydrolase, EC 3.1.2.2
   Water + tetracosanoyl-CoA (n-C24:0CoA) ⇌ Coenzyme A + proton + lignocerate  (cytosol)
   Genes: BAE62_RS11875 or BAE62_RS23165

130. RE3237
   Water + nervonyl coenzyme A ⇌ Coenzyme A + proton + nervonate  (cytosol)
   Genes: BAE62_RS11875 or BAE62_RS23165

131. RE3238
   11-cis-eicosenoyl-CoA + Water ⇌ Eicosenoic acid + Coenzyme A + proton  (cytosol)
   Genes: BAE62_RS23165 or BAE62_RS11875

132. RE3239
   cis-13-docosenoyl-CoA + Water ⇌ Coenzyme A + docosenoic acid (C22:1) + proton  (cytosol)
   Genes: BAE62_RS23165 or BAE62_RS11875